# De Novo Triacylglycerol Biosynthesis TG(24:1(15Z)/18:1(9Z)/22:2(13Z,16Z)) (PW158082)

Organism: Bos taurus
Category: Metabolic
Propagated by homology from PW024786

## Description
A triglyceride (TG, triacylglycerol, TAG, or triacylglyceride) is an ester derived from glycerol and three fatty acids. Triglycerides are the main constituents of body fat in humans and other animals, as well as vegetable fat. They are also present in the blood to enable the bidirectional transference of adipose fat and blood glucose from the liver, and are a major component of human skin oils. (Wikipedia) De novo biosynthesis of triglycerides is also known as the phosphatidic acid pathway, and it is mainly associated with the liver and adipose tissue. All membrane-localized enzymes are coloured dark green in the image. First, dihydroxyacetone phosphate (or glycerone phosphate) from glycolysis is used by the cytosolic enzyme glycerol-3-phosphate dehydrogenase [NAD(+)] to synthesize sn-glycerol 3-phosphate. Second, the mitochondrial outer membrane enzyme glycerol-3-phosphate acyltransferase esterifies an acyl-group to the sn-1 position of sn-glycerol 3-phosphate to form 1-acyl-sn-glycerol 3-phosphate (lysophosphatidic acid or LPA). The next three steps are localized to the endoplasmic reticulum membrane. The enzyme 1-acyl-sn-glycerol-3-phosphate acyltransferase converts LPA into phosphatidic acid (1,2-diacyl-sn-glycerol 3-phosphate) by esterifying an acyl-group to the sn-2 position of the glycerol backbone. Next, magnesium-dependent phosphatidate phosphatase catalyzes the conversion of phosphatidic acid into diacylglycerol. Last, the enzyme diacylglycerol O-acyltransferase synthesizes triacylglycerol from diacylglycerol and a fatty acyl-CoA.

## Reactions among these elements
1. Dihydroxyacetone phosphate + NADH => Glycerol 3-phosphate + NAD; catalysed by Glycerol-3-phosphate dehydrogenase [NAD(+)], cytoplasmic (GPD1)
2. Nervonoyl-CoA + Glycerol 3-phosphate => Coenzyme A + LysoPA(24:1(15Z)/0:0); catalysed by Glycerol-3-phosphate acyltransferase (GNPAT)
3. LysoPA(24:1(15Z)/0:0) + Oleoyl-CoA => Coenzyme A + PA(24:1(15Z)/18:1(9Z)); catalysed by 1-Acyl-sn-glycerol-3-phosphate acyltransferase
4. PA(24:1(15Z)/18:1(9Z)) + Water => DG(24:1(15Z)/18:1(9Z)/0:0) + Phosphate; catalysed by Phosphatidate phosphatase
5. DG(24:1(15Z)/18:1(9Z)/0:0) + Docosadienoyl-CoA => TG(24:1(15Z)/18:1(9Z)/22:2(13Z,16Z)) + Coenzyme A; catalysed by Diacylglycerol O-acyltransferase

## Proteins
Glycerol-3-phosphate dehydrogenase [NAD(+)], cytoplasmic (GPD1, Q5EA88)

## Metabolites
Coenzyme A; DG(24:1(15Z)/18:1(9Z)/0:0); Dihydroxyacetone phosphate; Docosadienoyl-CoA; Glycerol 3-phosphate; Hydrogen Ion; LysoPA(24:1(15Z)/0:0); NAD; NADH; Nervonoyl-CoA; Oleoyl-CoA; PA(24:1(15Z)/18:1(9Z)); Phosphate; TG(24:1(15Z)/18:1(9Z)/22:2(13Z,16Z)); Water